One carbon pool by folate in Desulfovibrio vulgaris subsp. vulgaris (strain DP4)
Subsystem of Path2Models BMID000000140251, a genome-scale metabolic model of Desulfovibrio vulgaris subsp. vulgaris (strain DP4). It holds 22 reactions and 23 genes.
The model assigns no subsystems; reactions are grouped by the KEGG pathway of their KEGG reaction, so a group may be only a fragment of its pathway. Arrows are two-way because the pipeline did not curate directions.

1. 5,10-methylenetetrahydrofolate,NADPH:dUMP C-methyltransferase, EC 2.1.1.148
   H(+) + (6R)-5,10-methylenetetrahydrofolate + dUMP + NADPH <=> dTMP + NADP(+) + (6S)-5,6,7,8-tetrahydrofolate  (intracellular)
   Genes: Dvul_0990 or MetaCyc_GHS0_1024_MONOMER

2. 5,10-Methylenetetrahydrofolate:dUMP C-methyltransferase, EC 2.1.1.45
   (6R)-5,10-methylenetetrahydrofolate + dUMP <=> dTMP + dihydrofolate(2-)  (intracellular)

3. 5,6,7,8-tetrahydrofolate:NADP+ oxidoreductase, EC 1.5.1.3
   H(+) + dihydrofolate(2-) + NADPH <=> NADP(+) + (6S)-5,6,7,8-tetrahydrofolate  (intracellular)

4. 5-methyltetrahydrofolate:NADP+ oxidoreductase, EC 1.5.1.20, 1.7.99.5
   H(+) + (6R)-5,10-methylenetetrahydrofolate + NADPH <=> 5-methyltetrahydrofolate(2-) + NADP(+)  (intracellular)
   Genes: Dvul_1992

5. 5-Methyltetrahydrofolate:L-homocysteine S-methyltransferase, EC 2.1.1.13, 2.1.1.14
   L-methionine zwitterion + (6S)-5,6,7,8-tetrahydrofolate <=> homocysteine zwitterion + 5-methyltetrahydrofolate(2-)  (intracellular)
   Genes: Dvul_1548 or Dvul_0025 or MetaCyc_GHS0_1596_MONOMER

6. 5-methyltetrahydrofolate:NAD+ oxidoreductase, EC 1.5.1.20
   H(+) + NADH(2-) + (6R)-5,10-methylenetetrahydrofolate <=> 5-methyltetrahydrofolate(2-) + NAD(+)  (intracellular)
   Genes: Dvul_1992 or MetaCyc_GHS0_2052_MONOMER

7. 5-methyltetrahydrofolate:ferredoxin oxidoreductase, EC 1.5.7.1
   2 H(+) + 2 reduced ferredoxin + (6R)-5,10-methylenetetrahydrofolate <=> 2 oxidized ferredoxin + 5-methyltetrahydrofolate(2-)  (intracellular)
   Genes: Dvul_1992

8. Trimethylsulfonium:tetrahydrofolate N-methyltransferase, EC 2.1.1.19
   H(+) + 5-methyltetrahydrofolate(2-) + dimethyl sulfide <=> trimethylsulfonium + (6S)-5,6,7,8-tetrahydrofolate  (intracellular)

9. 10-Formyltetrahydrofolate:5'-phosphoribosylglycinamide formyltransferase, EC 2.1.2.2
   H(+) + N(2)-formyl-N(1)-(5-phospho-D-ribosyl)glycinamide(2-) + (6S)-5,6,7,8-tetrahydrofolate <=> 10-formyltetrahydrofolate(2-) + N(1)-(5-phospho-D-ribosyl)glycinamide(1-)  (intracellular)
   Genes: Dvul_2234 or Dvul_2246 or Dvul_0180 or MetaCyc_GHS0_2297_MONOMER

10. 10-Formyltetrahydrofolate:5'-phosphoribosyl-5-amino-4-imidazolecarboxamide formyltransferase, EC 2.1.2.3
   10-formyltetrahydrofolate(2-) + 5-amino-1-(5-phospho-D-ribosyl)imidazole-4-carboxamide(2-) <=> 5-formamido-1-(5-phospho-D-ribosyl)imidazole-4-carboxamide(2-) + (6S)-5,6,7,8-tetrahydrofolate  (intracellular)
   Genes: Dvul_0180 or Dvul_2234 or Dvul_2246 or MetaCyc_GHS0_156_MONOMER or MetaCyc_GHS0_183_MONOMER

11. 5,10-Methylenetetrahydrofolate:glycine hydroxymethyltransferase, EC 2.1.2.1
   (6R)-5,10-methylenetetrahydrofolate + H2O + glycine <=> L-serine + (6S)-5,6,7,8-tetrahydrofolate  (intracellular)
   Genes: Dvul_1854 or Dvul_1403 or MetaCyc_GHS0_1911_MONOMER

12. S-aminomethyldihydrolipoylprotein:(6S)-tetrahydrofolate aminomethyltransferase (ammonia-forming), EC 2.1.2.10
   NH4(+) + dihydrolipoylprotein + (6R)-5,10-methylenetetrahydrofolate <=> (6S)-5,6,7,8-tetrahydrofolate + S(8)-aminomethyldihydrolipoylprotein  (intracellular)
   Genes: Dvul_1403 or Dvul_1854

13. 10-Formyltetrahydrofolate amidohydrolase, EC 3.5.1.10
   H2O + 10-formyltetrahydrofolate(2-) <=> H(+) + formate + (6S)-5,6,7,8-tetrahydrofolate  (intracellular)
   Genes: Dvul_1591 or MetaCyc_GHS0_1643_MONOMER

14. Formate:tetrahydrofolate ligase (ADP-forming), EC 3.5.4.9, 6.3.4.3
   ATP + formate + (6S)-5,6,7,8-tetrahydrofolate <=> 10-formyltetrahydrofolate(2-) + ADP + phosphate  (intracellular)
   Genes: Dvul_0180 or Dvul_2234 or Dvul_2246 or MetaCyc_GHS0_2727_MONOMER

15. 5,10-Methenyltetrahydrofolate 5-hydrolase (decyclizing), EC 3.5.4.9, 6.3.4.3
   H2O + (6R)-5,10-methenyltetrahydrofolate <=> H(+) + 10-formyltetrahydrofolate(2-)  (intracellular)
   Genes: Dvul_2658 or MetaCyc_GHS0_2727_MONOMER

16. 10-Formyltetrahydrofolate:L-methionyl-tRNA N-formyltransferase, EC 2.1.2.9
   (6S)-5,6,7,8-tetrahydrofolate + N-formylmethionyl-tRNA(fMet) <=> 10-formyltetrahydrofolate(2-) + Met-tRNA(Met)  (intracellular)
   Genes: Dvul_0030 or Dvul_0373

17. R04326, EC 2.1.2.2
   H2O + N(1)-(5-phospho-D-ribosyl)glycinamide(1-) + (6R)-5,10-methenyltetrahydrofolate <=> 2 H(+) + N(2)-formyl-N(1)-(5-phospho-D-ribosyl)glycinamide(2-) + (6S)-5,6,7,8-tetrahydrofolate  (intracellular)
   Genes: Dvul_2234 or Dvul_2246

18. 5,10-Methylenetetrahydrofolate:D-alanine 2-hydroxymethyltransferase, EC 2.1.2.7
   D-alanine zwitterion + (6R)-5,10-methylenetetrahydrofolate + H2O <=> 2-methylserine zwitterion + (6S)-5,6,7,8-tetrahydrofolate  (intracellular)
   Genes: Dvul_1403 or Dvul_1854

19. 5,10-methylenetetrahydrofolate:NAD+ oxidoreductase, EC 1.5.1.15, 1.5.1.5
   (6R)-5,10-methylenetetrahydrofolate + NAD(+) <=> NADH(2-) + (6R)-5,10-methenyltetrahydrofolate  (intracellular)
   Genes: Dvul_2658 or MetaCyc_GHS0_2727_MONOMER

20. 5,10-methylenetetrahydrofolate:NADP+ oxidoreductase, EC 1.5.1.5
   (6R)-5,10-methylenetetrahydrofolate + NADP(+) <=> (6R)-5,10-methenyltetrahydrofolate + NADPH  (intracellular)
   Genes: Dvul_2658 or MetaCyc_GHS0_2727_MONOMER

21. 5-Formyltetrahydrofolate cyclo-ligase (ADP-forming), EC 6.3.3.2
   H(+) + ATP + 5-Formyltetrahydrofolate <=> H(+) + (6R)-5,10-methenyltetrahydrofolate + ADP + phosphate  (intracellular)
   Genes: Dvul_2618

22. S-Aminomethyldihydrolipoylprotein:(6S)-tetrahydrofolate aminomethyltransferase (ammonia-forming), EC 2.1.2.10
   H2O + (6R)-5,10-methenyltetrahydrofolate <=> H(+) + 5-Formyltetrahydrofolate  (intracellular)
   Genes: Dvul_1403

Genes: Dvul_2234, Dvul_2246, Dvul_0180, MetaCyc_GHS0_2297_MONOMER, MetaCyc_GHS0_156_MONOMER, MetaCyc_GHS0_183_MONOMER, Dvul_0990, MetaCyc_GHS0_1024_MONOMER, Dvul_1854, Dvul_1403, MetaCyc_GHS0_1911_MONOMER, Dvul_1548, Dvul_0025, MetaCyc_GHS0_1596_MONOMER, Dvul_1591, MetaCyc_GHS0_1643_MONOMER, Dvul_1992, MetaCyc_GHS0_2052_MONOMER, Dvul_2658, MetaCyc_GHS0_2727_MONOMER, Dvul_2618, Dvul_0030, Dvul_0373